tryptophanbiosynthesis in an organism or community that the file does not name
Subsystem of PlantCoreMetabolism v1.3.0 (cropsinsilico/tissue-specific-FBA-models), a genome-scale metabolic model of an organism or community that the file does not name. It holds 6 reactions and 21 genes.

1. ANTHRANSYN-RXN:Anthranilate synthase, EC 4.1.3.27
   Chorismate + L-Glutamine <-> L-Glutamate + H+ + Anthranilate + Pyruvate  (plastid)
   Genes: Glyma.16G058800 or Glyma.20G103200 or Glyma.18G028800 or Glyma.07G175000 or Glyma.20G012200 or Glyma.18G028900 or Glyma.10G286100

2. PRTRANS-RXN:Anthranilate phosphoribosyltransferase, EC 2.4.2.18
   0.65 H+ + 0.45 bPPI + N-5-PHOSPHORIBOSYL-ANTHRANILATE + 0.55 PPi <-> 0.8 PRPP + Anthranilate + 0.2 aPRPP  (plastid)
   Genes: Glyma.08G283100 or Glyma.04G184900

3. PRAISOM-RXN:Phosphoribosylanthranilate isomerase, EC 5.3.1.24
   N-5-PHOSPHORIBOSYL-ANTHRANILATE -> CARBOXYPHENYLAMINO-DEOXYRIBULOSE-P  (plastid)
   Genes: Glyma.11G230900 or Glyma.18G026400

4. IGPSYN-RXN:NIL, EC 4.1.1.48
   H+ + CARBOXYPHENYLAMINO-DEOXYRIBULOSE-P -> H2O + INDOLE-3-GLYCEROL-P + CARBON-DIOXIDE  (plastid)
   Genes: Glyma.02G259000 or Glyma.14G053300

5. RXN0-2381:NIL, EC 4.1.2.-
   INDOLE-3-GLYCEROL-P <-> Glyceraldehyde3-phosphate + indol  (plastid)
   Genes: Glyma.19G160800 or Glyma.09G101000 or Glyma.18G102800 or Glyma.03G158400 or Glyma.13G049500 or Glyma.11G003500 or Glyma.19G042400 or Glyma.08G312300

6. RXN0-2382:NIL, EC 4.2.1.20
   indol + L-Serine -> H2O + L-Tryptophan  (plastid)
   Genes: Glyma.03G158400 or Glyma.19G160800 or Glyma.09G101000 or Glyma.13G049500 or Glyma.18G102800 or Glyma.11G003500 or Glyma.19G042400 or Glyma.08G312300